One subsystem of Pseudomonas putida KT2440 (brsynth/rptools), a genome-scale metabolic model of Pseudomonas putida KT2440: 6 reactions and 3 genes.

reaction | equation | compartment | EC | gene rule | PMID
R421417F6 | 3-Oxotetradecanoyl-[acp] + NADPH <=> NADP(+) + HMA | cytoplasm | 1.1.1.100, 2.3.1.-, 2.3.1.85, 2.3.1.86 | Q88LL6_PSEPK | -
RD7DCF7F9 | 3-Oxodecanoyl-[acp] + NADPH <=> NADP(+) + (R)-3-Hydroxydecanoyl-[acyl-carrier protein] | cytoplasm | 1.1.1.100, 2.3.1.-, 2.3.1.85, 2.3.1.86 | Q88LL6_PSEPK | -
REB030598 | (R)-3-Hydroxyoctanoyl-[acyl-carrier protein] + NADP(+) <=> 3-Oxooctanoyl-[acp] + NADPH | cytoplasm | 1.1.1.100, 2.3.1.-, 2.3.1.85, 2.3.1.86 | Q88LL6_PSEPK | -
R7A47DD78 | H(+) + HMA => H2O + trans-Tetradec-2-enoyl-[acp] | cytoplasm | 2.3.1.-, 2.3.1.85, 2.3.1.86, 4.2.1.59, 4.2.1.61 | FABA_PSEPK or FABZ_PSEPK | -
R5B4DBC17 | H(+) + trans-Tetradec-2-enoyl-[acp] + NADPH => NADP(+) + myristoyl-[acyl-carrier protein] | cytoplasm | 1.3.1.10, 1.3.1.104, 1.3.1.39, 2.3.1.85, 2.3.1.86 | - | -
R42722B61 | (R)-3-Hydroxyoctanoyl-[acyl-carrier protein] => H2O + (2E)-Octenoyl-[acp] | cytoplasm | 2.3.1.-, 2.3.1.85, 2.3.1.86, 4.2.1.58, 4.2.1.59, 4.2.1.61 | FABA_PSEPK or FABZ_PSEPK | -

Subsystem: metacyc:palmitate biosynthesis I (animals and fungi)